Tryptophan metabolism in Escherichia coli 8 0569
Subsystem of AGORA2 Escherichia coli 8 0569, a genome-scale metabolic model of Escherichia coli 8 0569, version 2.01. It holds 18 reactions and 27 genes.

reaction | equation | compartment | EC | gene rule | PMID
5-Hydroxy-L-Tryptophan Decarboxy-Lyase | 5-hydroxy-L-tryptophan + H+ -> CO2 + Serotonin | cytosol | 4.1.1.28 | BC17_RS02375 or WP_001005586.1 | -
5-Hydroxykynurenamine Decarboxy-Lyase | 5-hydroxykynurenine + H+ -> 5-Hydroxykynurenamine + CO2 | cytosol | 4.1.1.28 | BC17_RS02375 or WP_001005586.1 | -
Acetyl Coenzyme A C-Acetyltransferase | 2 Acetyl-CoA <-> Acetoacetyl-CoA + CoA | cytosol | 2.3.1.9 | (BC17_RS02925 or WP_000531952.1 or BC17_RS10695 or WP_000438726.1 or BC17_RS11275) or (WP_000786547.1 or BC17_RS10695 or BC17_RS11275 or WP_000656030.1 or BC17_RS07750 or BC17_RS02925) | -
anthranilate synthase | chorismate + L-glutamine -> anthranilate + L-glutamate + H+ + Pyruvate | cytosol | 4.1.3.27 | 1005464.3.1282_2_5.peg or 1005464.3.1283_1.peg | -
anthranilate phosphoribosyltransferase | anthranilate + 5-Phospho-alpha-D-ribose 1-diphosphate -> Diphosphate + N-(5-Phospho-D-ribosyl)anthranilate | cytosol | 2.4.2.18 | 1005464.3.1282_2_5.peg | -
phosphoribosylanthranilate isomerase | N-(5-Phospho-D-ribosyl)anthranilate <-> 1-(2-Carboxyphenylamino)-1-deoxy-D-ribulose 5-phosphate | cytosol | 5.3.1.24 | 1005464.3.1281_9_6.peg | -
indole-3-glycerol-phosphate synthase | 1-(2-Carboxyphenylamino)-1-deoxy-D-ribulose 5-phosphate + H+ -> C-(3-Indolyl)-glycerol 3-phosphate + CO2 + H2O | cytosol | 4.1.1.48 | 1005464.3.1281_9_6.peg | -
tryptophan synthase (indoleglycerol phosphate) | C-(3-Indolyl)-glycerol 3-phosphate + L-serine -> Glyceraldehyde 3-phosphate + H2O + L-tryptophan | cytosol | 4.2.1.20 | 1005464.3.1279_10.peg or 1005464.3.1280_11.peg | -
(1S,2R)-1-C-(indol-3-yl)glycerol 3-phosphate | C-(3-Indolyl)-glycerol 3-phosphate <-> Glyceraldehyde 3-phosphate + Indole | cytosol | 4.2.1.20 | (BC17_RS15565 and BC17_RS15570) or BC17_RS19820 | -
tryptophan synthase (indole) | Indole + L-serine -> H2O + L-tryptophan | cytosol | 4.2.1.122, 4.2.1.20 | (BC17_RS15570 and BC17_RS15565) or BC17_RS19820 | -
L-Tryptophan Decarboxy-Lyase | H+ + L-tryptophan -> CO2 + Tryptamine | cytosol | 4.1.1.28 | BC17_RS02375 or WP_001005586.1 | -
Tryptophan 2-monooxygenase | O2 + L-tryptophan -> CO2 + H2O + Indole-3-acetamide | cytosol | 1.13.12.3 | - | -
Tryptophanase (L-tryptophan) irreversible | H2O + L-tryptophan -> Indole + Ammonium + Pyruvate | cytosol | - | - | -
anthranilate synthase 2 | chorismate + Ammonium -> anthranilate + H2O + H+ + Pyruvate | cytosol | 4.1.3.27 | (BC17_RS15555 and BC17_RS15550) or (WP_000052206.1 or BC17_RS19985) | -
5-(2-Formylethyl)-4,6-dihydroxypicolinate: NADP+ Oxidoreductase | 5-(beta-Formylethyl)-4,6-dihydroxypicolinate + H2O + NADP+ <-> 5-(beta-Carboxyethyl)-4,6-dihydroxypicolinate + 2 H+ + NADPH | cytosol | - | WP_000799956.1 or BC17_RS04900 | -
5-(2-Formylethyl)-4,6-dihydroxypicolinate: NAD+ Oxidoreductase | 5-(beta-Formylethyl)-4,6-dihydroxypicolinate + H2O + NAD+ <-> 5-(beta-Carboxyethyl)-4,6-dihydroxypicolinate + 2 H+ + NADH | cytosol | - | WP_000799956.1 or BC17_RS04900 | -
Catalase | 2 3-hydroxyanthranilate + 4 O2 -> Cinnavalininate + 2 Hydrogen peroxide + 4 H+ + 2 superoxide | cytosol | 1.11.1.6 | BC17_RS13665 or BC17_RS02440 | -
Picolinic Acid Decarboxylase | cis,cis-2-amino-3-(3-oxoprop-1-enyl)but-2-enedioate + H+ -> 2-aminomuconate 6-semialdehyde(1-) + CO2 | cytosol | 4.1.1.45 | WP_001265681.1 | -